Terpenoid backbone biosynthesis in Klebsiella oxytoca E718
Subsystem of AGORA2 Klebsiella oxytoca E718, a genome-scale metabolic model of Klebsiella oxytoca E718, version 2.01. It holds 15 reactions and 9 genes.
Reactions are grouped by the subsystem they have in other AGORA2 strains.

1. 1-deoxy-D-xylulose 5-phosphate synthase, EC 4.1.3.37
   Glyceraldehyde 3-phosphate + H+ + Pyruvate -> CO2 + 1-deoxy-D-xylulose 5-phosphate  (cytoplasm)
   Genes: 1191061.3.1229.peg

2. 1-deoxy-D-xylulose reductoisomerase, reversible, EC 1.1.1.267
   1-deoxy-D-xylulose 5-phosphate + H+ + NADPH <-> 2-C-methyl-D-erythritol 4-phosphate + NADP+  (cytoplasm)
   Genes: A225_RS04900

3. 2-C-methyl-D-erythritol 4-phosphate cytidylyltransferase, EC 2.7.7.60
   2-C-methyl-D-erythritol 4-phosphate + CTP + H+ -> 4-(cytidine 5-diphospho)-2-C-methyl-D-erythritol + Diphosphate  (cytoplasm)
   Genes: A225_RS22830

4. 4-(cytidine 5-diphospho)-2-C-methyl-D-erythritol kinase, EC 2.7.1.148
   4-(cytidine 5-diphospho)-2-C-methyl-D-erythritol + ATP -> 2-phospho-4-(cytidine 5-diphospho)-2-C-methyl-D-erythritol + ADP + H+  (cytoplasm)
   Genes: A225_RS17340

5. 2-C-methyl-D-erythritol 2,4-cyclodiphosphate synthase, EC 4.6.1.12
   2-phospho-4-(cytidine 5-diphospho)-2-C-methyl-D-erythritol -> 2-C-methyl-D-erythritol 2,4-cyclodiphosphate + CMP  (cytoplasm)
   Genes: A225_RS22825

6. 2C-methyl-D-erythritol 2,4 cyclodiphosphate dehydratase, EC 1.17.7.1
   2-C-methyl-D-erythritol 2,4-cyclodiphosphate + NADH -> 1-hydroxy-2-methyl-2-(E)-butenyl 4-diphosphate + H2O + NAD+  (cytoplasm)
   Genes: A225_RS21410

7. 1-hydroxy-2-methyl-2-(E)-butenyl 4-diphosphate reductase (dmpp), EC 1.17.1.2
   1-hydroxy-2-methyl-2-(E)-butenyl 4-diphosphate + H+ + NADH -> Dimethylallyl diphosphate + H2O + NAD+  (cytoplasm)
   Genes: A225_RS03990

8. 4-hydroxy-3-methylbut-2-enyl diphosphate reductase (NADP), reversible, EC 1.17.1.2
   1-hydroxy-2-methyl-2-(E)-butenyl 4-diphosphate + H+ + NADPH <-> Dimethylallyl diphosphate + H2O + NADP+  (cytoplasm)
   Genes: A225_RS03990

9. 1-hydroxy-2-methyl-2-(E)-butenyl 4-diphosphate reductase (ipdp), EC 1.17.1.2
   1-hydroxy-2-methyl-2-(E)-butenyl 4-diphosphate + H+ + NADH -> H2O + Isopentenyl diphosphate + NAD+  (cytoplasm)
   Genes: A225_RS03990

10. geranylgeranyltranstransferase, EC 2.5.1.81
   2-trans,6-trans,10-trans-geranylgeranyl diphosphate(3-) + Isopentenyl diphosphate -> all-trans-Pentaprenyl diphosphate + Diphosphate  (cytoplasm)
   Genes: A225_RS25405

11. trans-pentaprenyltranstransferase, EC 2.5.1.90
   Isopentenyl diphosphate + all-trans-Pentaprenyl diphosphate -> all-trans-Hexaprenyl diphosphate + Diphosphate  (cytoplasm)
   Genes: A225_RS25405

12. trans-hexaprenyltranstransferase, EC 2.5.1.30
   all-trans-Hexaprenyl diphosphate + Isopentenyl diphosphate -> all-trans-Heptaprenyl diphosphate + Diphosphate  (cytoplasm)
   Genes: A225_RS25405

13. all-trans-Heptaprenyltransferase, EC 2.5.1.90
   all-trans-Heptaprenyl diphosphate + Isopentenyl diphosphate -> all-trans-Octaprenyl diphosphate + Diphosphate  (cytoplasm)
   Genes: A225_RS25405

14. isopentenyl-diphosphateNAD(P)+ oxidoreductase, EC 1.17.1.2
   1-hydroxy-2-methyl-2-(E)-butenyl 4-diphosphate + H+ + NADPH -> H2O + Isopentenyl diphosphate + NADP+  (cytoplasm)
   Genes: A225_RS03990

15. solanesyl-diphosphate:4-hydroxybenzoate nonaprenyltransferase
   4-hydroxybenzoate + all-trans-Nonaprenyl diphosphate; solanesyl diphosphate <-> Nonaprenyl-4-hydroxybenzoate + Diphosphate  (cytoplasm)
   Genes: A225_RS01520

Genes: A225_RS17340, A225_RS03990, A225_RS04900, 1191061.3.1229.peg, A225_RS25405, A225_RS21410, A225_RS22825, A225_RS22830, A225_RS01520